Glycerophospholipid metabolism in Bacillus mycoides AH621 (part 1 of 2)
Subsystem of AGORA2 Bacillus mycoides AH621, a genome-scale metabolic model of Bacillus mycoides AH621, version 2.01. It holds 198 reactions and 80 genes.

1. anteisoheptadecanoyl-UDP-glucosyltransferase (monoglucosyl) (AIHDUDPMG)
   1,2-Dianteisoheptadecanoyl-sn-glycerol + UDPglucose <-> H+ + Monoglucosyl-1,2 dianteisoheptadecanoylglycerol + UDP  (cytosol)
   Genes: BCERE0007_RS02275

2. anteisoheptadecanoyl-UDP-glucosyltransferase (diglucosyl) (AIHDUPDG)
   Monoglucosyl-1,2 dianteisoheptadecanoylglycerol + UDPglucose <-> Diglucosyl-1,2 dianteisoheptadecanoylglycerol + H+ + UDP  (cytosol)
   Genes: BCERE0007_RS02275

3. 14-methyl-hexa-decanoyl-ACP[acyl-carrier-protein] transferase (AIHPDCOATA), EC 2.3.1.180
   14-methyl-hexa-decanoyl-ACP + CoA <-> acyl carrier protein + fa12coa,Anteiso-C17:0 CoA Anteisoheptadecanoyl-CoA  (cytosol)
   Genes: BCERE0007_RS16990 or WP_002014512.1

4. 2-methylbutanoyl-CoA[acyl-carrier-protein] transferase (2MBCOATA), EC 2.3.1.180
   2-methylbutanoyl-CoA(4-) + acyl carrier protein <-> 2-methylbutanoyl-ACP,2-methylbutyryl-ACP + CoA  (cytosol)
   Genes: WP_002014512.1 or BCERE0007_RS16990

5. 12-methyl-tetra-decanoyl-ACP[acyl-carrier-protein] transferase (AIPDCOATA), EC 2.3.1.180
   12-methyl-tetra-decanoyl-ACP + CoA <-> acyl carrier protein + fa4coa,Anteiso-C15:0 CoA Anteisopentadecanoyl-CoA  (cytosol)
   Genes: BCERE0007_RS16990 or WP_002014512.1

6. 2-methylpropionyl-CoA[acyl-carrier-protein] transferase (IBCOATA), EC 2.3.1.180
   acyl carrier protein + isobutyryl-CoA(4-) <-> 2-methylpropionyl-ACP,isobutyryl-ACP + CoA  (cytosol)
   Genes: WP_002014512.1 or BCERE0007_RS16990

7. 14-methyl-pentadecanoyl-ACP[acyl-carrier-protein] transferase (IHDCOATA), EC 2.3.1.180
   14-methyl-pentadecanoyl-ACP + CoA <-> acyl carrier protein + fa6coa,Iso-C16:0 CoA Isohexadecanoyl-CoA  (cytosol)
   Genes: BCERE0007_RS16990 or WP_002014512.1

8. 15-methyl-hexa-decanoyl-ACP[acyl-carrier-protein] transferase (IHPDCOATA), EC 2.3.1.180
   15-methyl-hexa-decanoyl-ACP + CoA <-> acyl carrier protein + fa11coa, Iso-C17:0 CoA Isoheptadecanoyl-CoA  (cytosol)
   Genes: BCERE0007_RS16990 or WP_002014512.1

9. 13-methyl-tetra-decanoyl-ACP[acyl-carrier-protein] transferase (IPDCOATA), EC 2.3.1.180
   13-methyl-tetra-decanoyl-ACP + CoA <-> acyl carrier protein + fa3coa,Iso-C15:0 CoA Isopentadecanoyl-CoA  (cytosol)
   Genes: BCERE0007_RS16990 or WP_002014512.1

10. 12-methyl-tridecanoyl-ACP[acyl-carrier-protein] transferase (ITDCOATA), EC 2.3.1.180
   12-methyl-tridecanoyl-ACP + CoA <-> acyl carrier protein + fa1coa,Iso-C14:0 CoA Isotetradecanoyl-CoA  (cytosol)
   Genes: BCERE0007_RS16990 or WP_002014512.1

11. 3-methylbutanoyl-CoA[acyl-carrier-protein] transferase (IVCOATA), EC 2.3.1.180
   acyl carrier protein + Isovaleryl-CoA <-> 3-methylbutanoyl-ACP,isovaleryl-ACP + CoA  (cytosol)
   Genes: BCERE0007_RS16990 or WP_002014512.1

12. hexadecanoyl-ACP[acyl-carrier-protein] transferase (PMTCOATA), EC 2.3.1.180
   CoA + Palmitoyl-ACP (n-C16:0ACP) <-> acyl carrier protein + Palmitoyl-CoA (n-C16:0CoA)  (cytosol)
   Genes: WP_002014512.1 or BCERE0007_RS16990

13. stearyl-ACP[acyl-carrier-protein] transferase (STCOATA), EC 2.3.1.180
   CoA + Octadecanoyl-ACP (n-C18:0ACP) <-> acyl carrier protein + Stearoyl-CoA (n-C18:0CoA)  (cytosol)
   Genes: BCERE0007_RS16990 or WP_002014512.1

14. tetradecanoyl-ACP[acyl-carrier-protein] transferase (TDCOATA), EC 2.3.1.180
   CoA + Myristoyl-ACP (n-C14:0ACP) <-> acyl carrier protein + Tetradecanoyl-CoA (n-C14:0CoA)  (cytosol)
   Genes: WP_002014512.1 or BCERE0007_RS16990

15. myristoyl-1-acylglycerol-3-phosphate O-acyltransferase (ACOAAGPAT140), EC 2.3.1.51
   1-tetradecanoyl-sn-glycerol 3-phosphate + Tetradecanoyl-CoA (n-C14:0CoA) -> CoA + 1,2-ditetradecanoyl-sn-glycerol 3-phosphate  (cytosol)
   Genes: BCERE0007_RS10220 or BCERE0007_RS00990 or WP_002091412.1

16. CDP-diacylglycerol synthetase (n-C14:0) (DASYN140), EC 2.7.7.41
   CTP + H+ + 1,2-ditetradecanoyl-sn-glycerol 3-phosphate -> CDP-1,2-ditetradecanoylglycerol + Diphosphate  (cytosol)
   Genes: BCERE0007_RS17140 or WP_002088171.1

17. Phosphatidylglycerol synthase (n-C14:0) (PGSA140), EC 2.7.8.5
   CDP-1,2-ditetradecanoylglycerol + Glycerol 3-phosphate -> CMP + H+ + Phosphatidylglycerophosphate (ditetradecanoyl, n-C14:0)  (cytosol)
   Genes: WP_002014596.1 or BCERE0007_RS17335

18. phosphatidylglycerol phosphate phosphatase (n-C14:0) (PGPP140), EC 3.1.3.27
   H2O + Phosphatidylglycerophosphate (ditetradecanoyl, n-C14:0) -> Phosphatidylglycerol (ditetradecanoyl, n-C14:0) + phosphate  (cytosol)
   Genes: WP_002015902.1 or (BCERE0007_RS21905 or BCERE0007_RS10290 or BCERE0007_RS06100)

19. myristoyl-cardiolipin synthase (CLPNS140), EC 2.7.8.-
   2 Phosphatidylglycerol (ditetradecanoyl, n-C14:0) <-> cardiolipin (tetratetradecanoyl, n-C14:0) + Glycerol  (cytosol)
   Genes: BCERE0007_RS08755 or BCERE0007_RS02800 or BCERE0007_RS09545 or BCERE0007_RS24750 or BCERE0007_RS05665

20. palmitoyl-cardiolipin synthase (CLPNS160), EC 2.7.8.-
   2 Phosphatidylglycerol (dihexadecanoyl, n-C16:0) <-> cardiolipin (tetrahexadecanoyl, n-C16:0) + Glycerol  (cytosol)
   Genes: BCERE0007_RS24750 or BCERE0007_RS05665 or BCERE0007_RS08755 or BCERE0007_RS02800 or BCERE0007_RS09545

21. stearoyl-cardiolipin synthase (CLPNS180), EC 2.7.8.-
   2 Phosphatidylglycerol (dioctadecanoyl, n-C18:0) <-> cardiolipin (tetraoctadecanoyl, n-C18:0) + Glycerol  (cytosol)
   Genes: BCERE0007_RS09545 or BCERE0007_RS08755 or BCERE0007_RS02800 or BCERE0007_RS24750 or BCERE0007_RS05665

22. anteisopentadecanoyl-cardiolipin synthase (CLPNSAI15), EC 2.7.8.-
   2 Phosphatidylglycerol (12-methyl-tetradecanoyl, anteiso-C15) <-> cardiolipin (12-methyl-tetradecanoyl, anteiso-C15) + Glycerol  (cytosol)
   Genes: BCERE0007_RS02800 or BCERE0007_RS08755 or BCERE0007_RS09545 or BCERE0007_RS05665 or BCERE0007_RS24750

23. anteisoheptadecanoyl-cardiolipin synthase (CLPNSAI17), EC 2.7.8.-
   2 Phosphatidylglycerol (14-methyl-hexadecanoyl, anteiso-C17) <-> cardiolipin (14-methyl-hexadecanoyl, anteiso-C17) + Glycerol  (cytosol)
   Genes: BCERE0007_RS09545 or BCERE0007_RS02800 or BCERE0007_RS08755 or BCERE0007_RS24750 or BCERE0007_RS05665

24. isotetradecanoyl-cardiolipin synthase (CLPNSI14), EC 2.7.8.-
   2 Phosphatidylglycerol (12-methyltridecanoyl, iso-C14) <-> cardiolipin (12-methyl-tridecanoyl, iso-C14) + Glycerol  (cytosol)
   Genes: BCERE0007_RS02800 or BCERE0007_RS08755 or BCERE0007_RS09545 or BCERE0007_RS05665 or BCERE0007_RS24750

25. isopentadecanoyl-cardiolipin synthase (CLPNSI15), EC 2.7.8.-
   2 Phosphatidylglycerol (13-methyltetradecanoyl, iso-C15) <-> cardiolipin (13-methyl-tetradecanoyl, iso-C15) + Glycerol  (cytosol)
   Genes: BCERE0007_RS09545 or BCERE0007_RS02800 or BCERE0007_RS08755 or BCERE0007_RS24750 or BCERE0007_RS05665

26. isohexadecanoyl-cardiolipin synthase (CLPNSI16), EC 2.7.8.-
   2 Phosphatidylglycerol (14-methylpentadecanoyl, iso-C16) <-> cardiolipin (14-methyl-pentadecanoyl, iso-C16) + Glycerol  (cytosol)
   Genes: BCERE0007_RS05665 or BCERE0007_RS24750 or BCERE0007_RS08755 or BCERE0007_RS02800 or BCERE0007_RS09545

27. isoheptadecanoyl-cardiolipin synthase (CLPNSI17), EC 2.7.8.-
   2 Phosphatidylglycerol (15-methyl-hexadecanoyl, iso-C17) <-> cardiolipin (15-methyl-hexadecanoyl, iso-C17) + Glycerol  (cytosol)
   Genes: BCERE0007_RS05665 or BCERE0007_RS24750 or BCERE0007_RS08755 or BCERE0007_RS02800 or BCERE0007_RS09545

28. Glycerol Kinase (GLYK), EC 2.7.1.30
   ATP + Glycerol -> ADP + Glycerol 3-phosphate + H+  (cytosol)
   Genes: WP_002011107.1 or BCERE0007_RS04880

29. glycerol-3-phosphate acyltransferase (C12:0) (G3PAT120), EC 2.3.1.15
   Dodecanoyl-ACP (n-C12:0ACP) + Glycerol 3-phosphate -> 1-acyl-sn-glycerol 3-phosphate(2-) + acyl carrier protein  (cytosol)
   Genes: (WP_002085555.1 or WP_002014306.1) or (BCERE0007_RS16265 and BCERE0007_RS16985)

30. 1-tetradecanoyl-sn-glycerol 3-phosphate O-acyltransferase (n-C12:0) (AGPAT120), EC 2.3.1.51
   1-acyl-sn-glycerol 3-phosphate(2-) + Dodecanoyl-ACP (n-C12:0ACP) -> acyl carrier protein + 1,2-didodecanoyl-sn-glycerol 3-phosphate  (cytosol)
   Genes: BCERE0007_RS00990 or WP_002091412.1 or BCERE0007_RS10220

31. CDP-diacylglycerol synthetase (n-C12:0) (DASYN120), EC 2.7.7.41
   CTP + H+ + 1,2-didodecanoyl-sn-glycerol 3-phosphate -> CDP-1,2-didodecanoylglycerol + Diphosphate  (cytosol)
   Genes: BCERE0007_RS17140 or WP_002088171.1

32. Phosphatidylglycerol synthase (n-C12:0) (PGSA120), EC 2.7.8.5
   CDP-1,2-didodecanoylglycerol + Glycerol 3-phosphate -> CMP + H+ + Phosphatidylglycerophosphate (didodecanoyl, n-C12:0)  (cytosol)
   Genes: BCERE0007_RS17335 or WP_002014596.1

33. phosphatidylglycerol phosphate phosphatase (n-C14:0) (PGPP120), EC 3.1.3.27
   H2O + Phosphatidylglycerophosphate (didodecanoyl, n-C12:0) -> Phosphatidylglycerol (didodecanoyl, n-C12:0) + phosphate  (cytosol)
   Genes: WP_002015902.1 or (BCERE0007_RS06100 or BCERE0007_RS10290 or BCERE0007_RS21905)

34. Phosphatidylserine syntase (n-C12:0) (PSSA120), EC 2.7.8.8
   CDP-1,2-didodecanoylglycerol + L-serine -> CMP + H+ + phosphatidylserine (didodecanoyl, n-C12:0)  (cytosol)
   Genes: WP_033716054.1 or BCERE0007_RS26105 or BCERE0007_RS12495 or BCERE0007_RS06805 or WP_002011698.1 or WP_002136532.1

35. Phosphatidylserine decarboxylase (n-C12:0) (PSD120), EC 4.1.1.65
   H+ + phosphatidylserine (didodecanoyl, n-C12:0) -> CO2 + phosphatidylethanolamine (didodecanoyl, n-C12:0)  (cytosol)
   Genes: BCERE0007_RS19985

36. Lysophospholipase L1 (2-acylglycerophosphotidate, n-C12:0) (LPLIPAL1A120), EC 3.1.1.5
   1-acyl-sn-glycerol 3-phosphate(2-) + H2O -> laurate + Glycerol 3-phosphate + H+  (cytosol)
   Genes: BCERE0007_RS21915 or BCERE0007_RS08400

37. glycerol-3-phosphate acyltransferase (C14:0) (G3PAT140), EC 2.3.1.15
   Glycerol 3-phosphate + Myristoyl-ACP (n-C14:0ACP) -> 1-tetradecanoyl-sn-glycerol 3-phosphate + acyl carrier protein  (cytosol)
   Genes: (WP_002085555.1 or WP_002014306.1) or (BCERE0007_RS16265 and BCERE0007_RS16985)

38. 1-tetradecanoyl-sn-glycerol 3-phosphate O-acyltransferase (n-C14:0) (AGPAT140), EC 2.3.1.51
   1-tetradecanoyl-sn-glycerol 3-phosphate + Myristoyl-ACP (n-C14:0ACP) -> acyl carrier protein + 1,2-ditetradecanoyl-sn-glycerol 3-phosphate  (cytosol)
   Genes: BCERE0007_RS10220 or BCERE0007_RS00990 or WP_002091412.1

39. Lysophospholipase L1 (2-acylglycerophosphotidate, n-C14:0) (LPLIPAL1A140), EC 3.1.1.5
   1-tetradecanoyl-sn-glycerol 3-phosphate + H2O -> Glycerol 3-phosphate + H+ + tetradecanoate (n-C14:0)  (cytosol)
   Genes: BCERE0007_RS08400 or BCERE0007_RS21915

40. glycerol-3-phosphate acyltransferase (C14:1) (G3PAT141), EC 2.3.1.15
   Glycerol 3-phosphate + cis-tetradec-7-enoyl-[acyl-carrier protein] (n-C14:1) -> 1-tetradec-7-enoyl-sn-glycerol 3-phosphate + acyl carrier protein  (cytosol)
   Genes: (WP_002014306.1 or WP_002085555.1) or (BCERE0007_RS16985 and BCERE0007_RS16265)

41. 1-tetradec-7-enoyl-sn-glycerol 3-phosphate O-acyltransferase (n-C14:1) (AGPAT141), EC 2.3.1.51
   1-tetradec-7-enoyl-sn-glycerol 3-phosphate + cis-tetradec-7-enoyl-[acyl-carrier protein] (n-C14:1) -> acyl carrier protein + 1,2-ditetradec-7-enoyl-sn-glycerol 3-phosphate  (cytosol)
   Genes: BCERE0007_RS00990 or WP_002091412.1 or BCERE0007_RS10220

42. CDP-diacylglycerol synthetase (n-C14:1) (DASYN141), EC 2.7.7.41
   CTP + H+ + 1,2-ditetradec-7-enoyl-sn-glycerol 3-phosphate -> CDP-1,2-ditetradec-7-enoylglycerol + Diphosphate  (cytosol)
   Genes: BCERE0007_RS17140 or WP_002088171.1

43. Phosphatidylglycerol synthase (n-C14:1) (PGSA141), EC 2.7.8.5
   CDP-1,2-ditetradec-7-enoylglycerol + Glycerol 3-phosphate -> CMP + H+ + Phosphatidylglycerophosphate (ditetradec-7-enoyl, n-C14:1)  (cytosol)
   Genes: WP_002014596.1 or BCERE0007_RS17335

44. phosphatidylglycerol phosphate phosphatase (n-C14:1) (PGPP141), EC 3.1.3.27
   H2O + Phosphatidylglycerophosphate (ditetradec-7-enoyl, n-C14:1) -> Phosphatidylglycerol (ditetradec-7-enoyl, n-C14:1) + phosphate  (cytosol)
   Genes: WP_002015902.1 or (BCERE0007_RS21905 or BCERE0007_RS10290 or BCERE0007_RS06100)

45. Phosphatidylserine syntase (n-C14:1) (PSSA141), EC 2.7.8.8
   CDP-1,2-ditetradec-7-enoylglycerol + L-serine -> CMP + H+ + phosphatidylserine (ditetradec-7-enoyl, n-C14:1)  (cytosol)
   Genes: WP_033716054.1 or BCERE0007_RS26105 or BCERE0007_RS06805 or BCERE0007_RS12495 or WP_002011698.1 or WP_002136532.1

46. Phosphatidylserine decarboxylase (n-C14:1) (PSD141), EC 4.1.1.65
   H+ + phosphatidylserine (ditetradec-7-enoyl, n-C14:1) -> CO2 + phosphatidylethanolamine (ditetradec-7-enoyl, n-C14:1)  (cytosol)
   Genes: BCERE0007_RS19985

47. Lysophospholipase L1 (2-acylglycerophosphotidate, n-C14:1) (LPLIPAL1A141), EC 3.1.1.5
   1-tetradec-7-enoyl-sn-glycerol 3-phosphate + H2O -> Glycerol 3-phosphate + H+ + tetradecenoate (n-C14:1)  (cytosol)
   Genes: BCERE0007_RS08400 or BCERE0007_RS21915

48. glycerol-3-phosphate acyltransferase (C16:0) (G3PAT160), EC 2.3.1.15
   Glycerol 3-phosphate + Palmitoyl-ACP (n-C16:0ACP) -> 1-hexadecanoyl-sn-glycerol 3-phosphate + acyl carrier protein  (cytosol)
   Genes: (WP_002085555.1 or WP_002014306.1) or (BCERE0007_RS16265 and BCERE0007_RS16985)

49. palmitoyl-1-acylglycerol-3-phosphate O-acyltransferase (ACOAAGPAT160), EC 2.3.1.51
   1-hexadecanoyl-sn-glycerol 3-phosphate + Palmitoyl-CoA (n-C16:0CoA) -> CoA + 1,2-dihexadecanoyl-sn-glycerol 3-phosphate  (cytosol)
   Genes: BCERE0007_RS10220 or WP_002091412.1 or BCERE0007_RS00990

50. CDP-diacylglycerol synthetase (n-C16:0) (DASYN160), EC 2.7.7.41
   CTP + H+ + 1,2-dihexadecanoyl-sn-glycerol 3-phosphate -> CDP-1,2-dihexadecanoylglycerol + Diphosphate  (cytosol)
   Genes: WP_002088171.1 or BCERE0007_RS17140

51. Phosphatidylglycerol synthase (n-C16:0) (PGSA160), EC 2.7.8.5
   CDP-1,2-dihexadecanoylglycerol + Glycerol 3-phosphate -> CMP + H+ + Phosphatidylglycerophosphate (dihexadecanoyl, n-C16:0)  (cytosol)
   Genes: WP_002014596.1 or BCERE0007_RS17335

52. phosphatidylglycerol phosphate phosphatase (n-C16:0) (PGPP160), EC 3.1.3.27
   H2O + Phosphatidylglycerophosphate (dihexadecanoyl, n-C16:0) -> Phosphatidylglycerol (dihexadecanoyl, n-C16:0) + phosphate  (cytosol)
   Genes: WP_002015902.1 or (BCERE0007_RS06100 or BCERE0007_RS10290 or BCERE0007_RS21905)

53. Phosphatidylserine syntase (n-C16:0) (PSSA160), EC 2.7.8.8
   CDP-1,2-dihexadecanoylglycerol + L-serine -> CMP + H+ + phosphatidylserine (dihexadecanoyl, n-C16:0)  (cytosol)
   Genes: WP_002136532.1 or WP_002011698.1 or BCERE0007_RS06805 or BCERE0007_RS12495 or WP_033716054.1 or BCERE0007_RS26105

54. Phosphatidylserine decarboxylase (n-C16:0) (PSD160), EC 4.1.1.65
   H+ + phosphatidylserine (dihexadecanoyl, n-C16:0) -> CO2 + phosphatidylethanolamine (dihexadecanoyl, n-C16:0)  (cytosol)
   Genes: BCERE0007_RS19985

55. 1-hexadecanoyl-sn-glycerol 3-phosphate O-acyltransferase (n-C16:0) (AGPAT160), EC 2.3.1.51
   1-hexadecanoyl-sn-glycerol 3-phosphate + Palmitoyl-ACP (n-C16:0ACP) -> acyl carrier protein + 1,2-dihexadecanoyl-sn-glycerol 3-phosphate  (cytosol)
   Genes: WP_002091412.1 or BCERE0007_RS00990 or BCERE0007_RS10220

56. Lysophospholipase L1 (2-acylglycerophosphotidate, n-C16:0) (LPLIPAL1A160), EC 3.1.1.5
   1-hexadecanoyl-sn-glycerol 3-phosphate + H2O -> Glycerol 3-phosphate + H+ + Hexadecanoate (n-C16:0)  (cytosol)
   Genes: BCERE0007_RS21915 or BCERE0007_RS08400

57. glycerol-3-phosphate acyltransferase (C16:1) (G3PAT161), EC 2.3.1.15
   Glycerol 3-phosphate + cis-hexadec-9-enoyl-[acyl-carrier protein] (n-C16:1) -> 1-hexadec-9-enoyl-sn-glycerol 3-phosphate + acyl carrier protein  (cytosol)
   Genes: (WP_002014306.1 or WP_002085555.1) or (BCERE0007_RS16265 and BCERE0007_RS16985)

58. 1-hexadec-7-enoyl-sn-glycerol 3-phosphate O-acyltransferase (n-C16:1) (AGPAT161), EC 2.3.1.51
   1-hexadec-9-enoyl-sn-glycerol 3-phosphate + cis-hexadec-9-enoyl-[acyl-carrier protein] (n-C16:1) -> acyl carrier protein + 1,2-dihexadec-9-enoyl-sn-glycerol 3-phosphate  (cytosol)
   Genes: BCERE0007_RS10220 or WP_002091412.1 or BCERE0007_RS00990

59. CDP-diacylglycerol synthetase (n-C16:1) (DASYN161), EC 2.7.7.41
   CTP + H+ + 1,2-dihexadec-9-enoyl-sn-glycerol 3-phosphate -> CDP-1,2-dihexadec-9-enoylglycerol + Diphosphate  (cytosol)
   Genes: WP_002088171.1 or BCERE0007_RS17140

60. Phosphatidylglycerol synthase (n-C16:1) (PGSA161), EC 2.7.8.5
   CDP-1,2-dihexadec-9-enoylglycerol + Glycerol 3-phosphate -> CMP + H+ + Phosphatidylglycerophosphate (dihexadec-9-enoyl, n-C16:1)  (cytosol)
   Genes: WP_002014596.1 or BCERE0007_RS17335

61. phosphatidylglycerol phosphate phosphatase (n-C16:1) (PGPP161), EC 3.1.3.27
   H2O + Phosphatidylglycerophosphate (dihexadec-9-enoyl, n-C16:1) -> Phosphatidylglycerol (dihexadec-9-enoyl, n-C16:1) + phosphate  (cytosol)
   Genes: WP_002015902.1 or (BCERE0007_RS10290 or BCERE0007_RS21905 or BCERE0007_RS06100)

62. Phosphatidylserine syntase (n-C16:1) (PSSA161), EC 2.7.8.8
   CDP-1,2-dihexadec-9-enoylglycerol + L-serine -> CMP + H+ + phosphatidylserine (dihexadec-9-enoyl, n-C16:1)  (cytosol)
   Genes: WP_002011698.1 or WP_002136532.1 or BCERE0007_RS12495 or BCERE0007_RS06805 or BCERE0007_RS26105 or WP_033716054.1

63. Phosphatidylserine decarboxylase (n-C16:1) (PSD161), EC 4.1.1.65
   H+ + phosphatidylserine (dihexadec-9-enoyl, n-C16:1) -> CO2 + phosphatidylethanolamine (dihexadec-9enoyl, n-C16:1)  (cytosol)
   Genes: BCERE0007_RS19985

64. Lysophospholipase L1 (2-acylglycerophosphotidate, n-C16:1) (LPLIPAL1A161), EC 3.1.1.5
   1-hexadec-9-enoyl-sn-glycerol 3-phosphate + H2O -> Glycerol 3-phosphate + H+ + Hexadecenoate (n-C16:1)  (cytosol)
   Genes: BCERE0007_RS21915 or BCERE0007_RS08400

65. glycerol-3-phosphate acyltransferase (C18:0) (G3PAT180), EC 2.3.1.15
   Glycerol 3-phosphate + Octadecanoyl-ACP (n-C18:0ACP) -> 1-octadecanoyl-sn-glycerol 3-phosphate + acyl carrier protein  (cytosol)
   Genes: (WP_002014306.1 or WP_002085555.1) or (BCERE0007_RS16985 and BCERE0007_RS16265)

66. stearoyl-1-acylglycerol-3-phosphate O-acyltransferase (ACOAAGPAT180), EC 2.3.1.51
   1-octadecanoyl-sn-glycerol 3-phosphate + Stearoyl-CoA (n-C18:0CoA) -> CoA + 1,2-dioctadecanoyl-sn-glycerol 3-phosphate  (cytosol)
   Genes: BCERE0007_RS10220 or WP_002091412.1 or BCERE0007_RS00990

67. CDP-diacylglycerol synthetase (n-C18:0) (DASYN180), EC 2.7.7.41
   CTP + H+ + 1,2-dioctadecanoyl-sn-glycerol 3-phosphate -> CDP-1,2-dioctadecanoylglycerol + Diphosphate  (cytosol)
   Genes: WP_002088171.1 or BCERE0007_RS17140

68. Phosphatidylglycerol synthase (n-C18:0) (PGSA180), EC 2.7.8.5
   CDP-1,2-dioctadecanoylglycerol + Glycerol 3-phosphate -> CMP + H+ + Phosphatidylglycerophosphate (dioctadecanoyl, n-C18:0)  (cytosol)
   Genes: WP_002014596.1 or BCERE0007_RS17335

69. phosphatidylglycerol phosphate phosphatase (n-C18:0) (PGPP180), EC 3.1.3.27
   H2O + Phosphatidylglycerophosphate (dioctadecanoyl, n-C18:0) -> Phosphatidylglycerol (dioctadecanoyl, n-C18:0) + phosphate  (cytosol)
   Genes: WP_002015902.1 or (BCERE0007_RS21905 or BCERE0007_RS10290 or BCERE0007_RS06100)

70. Phosphatidylserine syntase (n-C18:0) (PSSA180), EC 2.7.8.8
   CDP-1,2-dioctadecanoylglycerol + L-serine -> CMP + H+ + phosphatidylserine (dioctadecanoyl, n-C18:0)  (cytosol)
   Genes: WP_033716054.1 or BCERE0007_RS26105 or BCERE0007_RS06805 or BCERE0007_RS12495 or WP_002136532.1 or WP_002011698.1

71. Phosphatidylserine decarboxylase (n-C18:0) (PSD180), EC 4.1.1.65
   H+ + phosphatidylserine (dioctadecanoyl, n-C18:0) -> CO2 + phosphatidylethanolamine (dioctadecanoyl, n-C18:0)  (cytosol)
   Genes: BCERE0007_RS19985

72. 1-octadecanoyl-sn-glycerol 3-phosphate O-acyltransferase (n-C18:0) (AGPAT180), EC 2.3.1.51
   1-octadecanoyl-sn-glycerol 3-phosphate + Octadecanoyl-ACP (n-C18:0ACP) -> acyl carrier protein + 1,2-dioctadecanoyl-sn-glycerol 3-phosphate  (cytosol)
   Genes: WP_002091412.1 or BCERE0007_RS00990 or BCERE0007_RS10220

73. Lysophospholipase L1 (2-acylglycerophosphotidate, n-C18:0) (LPLIPAL1A180), EC 3.1.1.5
   1-octadecanoyl-sn-glycerol 3-phosphate + H2O -> Glycerol 3-phosphate + H+ + octadecanoate (n-C18:0)  (cytosol)
   Genes: BCERE0007_RS21915 or BCERE0007_RS08400

74. glycerol-3-phosphate acyltransferase (C18:1) (G3PAT181), EC 2.3.1.15
   Glycerol 3-phosphate + cis-octadec-11-enoyl-[acyl-carrier protein] (n-C18:1) -> 1-octadec-11-enoyl-sn-glycerol 3-phosphate + acyl carrier protein  (cytosol)
   Genes: (WP_002085555.1 or WP_002014306.1) or (BCERE0007_RS16985 and BCERE0007_RS16265)

75. 1-octadec-7-enoyl-sn-glycerol 3-phosphate O-acyltransferase (n-C18:1) (AGPAT181), EC 2.3.1.51
   1-octadec-11-enoyl-sn-glycerol 3-phosphate + cis-octadec-11-enoyl-[acyl-carrier protein] (n-C18:1) -> acyl carrier protein + 1,2-dioctadec-11-enoyl-sn-glycerol 3-phosphate  (cytosol)
   Genes: WP_002091412.1 or BCERE0007_RS00990 or BCERE0007_RS10220

76. CDP-diacylglycerol synthetase (n-C18:1) (DASYN181), EC 2.7.7.41
   CTP + H+ + 1,2-dioctadec-11-enoyl-sn-glycerol 3-phosphate -> CDP-1,2-dioctadec-11-enoylglycerol + Diphosphate  (cytosol)
   Genes: WP_002088171.1 or BCERE0007_RS17140

77. Phosphatidylglycerol synthase (n-C18:1) (PGSA181), EC 2.7.8.5
   CDP-1,2-dioctadec-11-enoylglycerol + Glycerol 3-phosphate -> CMP + H+ + Phosphatidylglycerophosphate (dioctadec-11-enoyl, n-C18:1)  (cytosol)
   Genes: WP_002014596.1 or BCERE0007_RS17335

78. phosphatidylglycerol phosphate phosphatase (n-C18:1) (PGPP181), EC 3.1.3.27
   H2O + Phosphatidylglycerophosphate (dioctadec-11-enoyl, n-C18:1) -> Phosphatidylglycerol (dioctadec-11-enoyl, n-C18:1) + phosphate  (cytosol)
   Genes: WP_002015902.1 or (BCERE0007_RS10290 or BCERE0007_RS21905 or BCERE0007_RS06100)

79. Phosphatidylserine syntase (n-C18:1) (PSSA181), EC 2.7.8.8
   CDP-1,2-dioctadec-11-enoylglycerol + L-serine -> CMP + H+ + phosphatidylserine (dioctadec-11-enoyl, n-C18:1)  (cytosol)
   Genes: WP_002136532.1 or WP_002011698.1 or BCERE0007_RS06805 or BCERE0007_RS12495 or BCERE0007_RS26105 or WP_033716054.1

80. Phosphatidylserine decarboxylase (n-C18:1) (PSD181), EC 4.1.1.65
   H+ + phosphatidylserine (dioctadec-11-enoyl, n-C18:1) -> CO2 + phosphatidylethanolamine (dioctadec-11-enoyl, n-C18:1)  (cytosol)
   Genes: BCERE0007_RS19985

81. Lysophospholipase L1 (2-acylglycerophosphotidate, n-C18:1) (LPLIPAL1A181), EC 3.1.1.5
   1-octadec-11-enoyl-sn-glycerol 3-phosphate + H2O -> Glycerol 3-phosphate + H+ + octadecenoate (n-C18:1)  (cytosol)
   Genes: BCERE0007_RS08400 or BCERE0007_RS21915

82. anteisopentadecanoyl-glycerol-3-phosphate O-acyltransferase (G3PATAI15), EC 2.3.1.15
   fa4coa,Anteiso-C15:0 CoA Anteisopentadecanoyl-CoA + Glycerol 3-phosphate + H+ -> 1-anteisopentadecanoyl-sn-glycerol 3-phosphate (12-methyl-tetradecanoyl, anteiso-C15) + CoA  (cytosol)
   Genes: (WP_002085555.1 or WP_002014306.1) or (BCERE0007_RS16265 and BCERE0007_RS16985)

83. anteisopentadecanoyl-1-acylglycerol-3-phosphate O-acyltransferase (ACOAAGPATAI15), EC 2.3.1.51
   1-anteisopentadecanoyl-sn-glycerol 3-phosphate (12-methyl-tetradecanoyl, anteiso-C15) + fa4coa,Anteiso-C15:0 CoA Anteisopentadecanoyl-CoA -> CoA + H+ + 1,2-dianteisopentadecanoyl-sn-glycerol 3-phosphate (12-methyl-tetradecanoyl, anteiso-C15)  (cytosol)
   Genes: BCERE0007_RS10220 or WP_002091412.1 or BCERE0007_RS00990

84. anteisopentadecanoyl-phosphatidate cytidylyltransferase (DASYNAI15), EC 2.7.7.41
   CTP + H+ + 1,2-dianteisopentadecanoyl-sn-glycerol 3-phosphate (12-methyl-tetradecanoyl, anteiso-C15) -> CDP-1,2-dianteisopentadecanoylglycerol (12-methyl-tetradecanoyl, anteiso-C15) + Diphosphate  (cytosol)
   Genes: WP_002088171.1 or BCERE0007_RS17140

85. anteisopentadecanoyl-CDPdiacylglycerolsn-glycerol-3-phosphate 3-phosphatidyltransferase (PGSAAI15), EC 2.7.8.5
   CDP-1,2-dianteisopentadecanoylglycerol (12-methyl-tetradecanoyl, anteiso-C15) + Glycerol 3-phosphate -> CMP + H+ + Phosphatidylglycerophosphate (12-methyl-tetradecanoyl, anteiso-C15)  (cytosol)
   Genes: BCERE0007_RS17335 or WP_002014596.1

86. anteisopentadecanoyl-Phosphatidylglycerophosphate phosphohydrolase (PGPPAI15), EC 3.1.3.27
   H2O + Phosphatidylglycerophosphate (12-methyl-tetradecanoyl, anteiso-C15) -> Phosphatidylglycerol (12-methyl-tetradecanoyl, anteiso-C15) + phosphate  (cytosol)
   Genes: WP_002015902.1 or (BCERE0007_RS06100 or BCERE0007_RS10290 or BCERE0007_RS21905)

87. anteisopentadecanoyl-CDPdiacylglycerol-serine O-phosphatidyltransferase (PSSAAI15), EC 2.7.8.8
   CDP-1,2-dianteisopentadecanoylglycerol (12-methyl-tetradecanoyl, anteiso-C15) + L-serine -> CMP + H+ + Phosphatidylserine (12-methyl-tetradecanoyl, anteiso-C15)  (cytosol)
   Genes: WP_002011698.1 or WP_002136532.1 or BCERE0007_RS12495 or BCERE0007_RS06805 or BCERE0007_RS26105 or WP_033716054.1

88. anteisopentadecanoyl-phosphatidylserine decarboxylase (PSDAI15), EC 4.1.1.65
   H+ + Phosphatidylserine (12-methyl-tetradecanoyl, anteiso-C15) -> CO2 + Phosphatidylethanolamine (12-methyl-tetradecanoyl, anteiso-C15)  (cytosol)
   Genes: BCERE0007_RS19985

89. anteisoheptadecanoyl-glycerol-3-phosphate O-acyltransferase (G3PATAI17), EC 2.3.1.15
   fa12coa,Anteiso-C17:0 CoA Anteisoheptadecanoyl-CoA + Glycerol 3-phosphate -> 1-anteisoheptadecanoyl-sn-glycerol 3-phosphate (14-methyl-hexadecanoyl, anteiso-C17) + CoA  (cytosol)
   Genes: (WP_002014306.1 or WP_002085555.1) or (BCERE0007_RS16265 and BCERE0007_RS16985)

90. anteisoheptadecanoyl-1-acylglycerol-3-phosphate O-acyltransferase (ACOAAGPATAI17), EC 2.3.1.51
   1-anteisoheptadecanoyl-sn-glycerol 3-phosphate (14-methyl-hexadecanoyl, anteiso-C17) + fa12coa,Anteiso-C17:0 CoA Anteisoheptadecanoyl-CoA -> CoA + 1,2-dianteisoheptadecanoyl-sn-glycerol 3-phosphate (14-methyl-hexadecanoyl, anteiso-C17)  (cytosol)
   Genes: BCERE0007_RS00990 or WP_002091412.1 or BCERE0007_RS10220

91. anteisoheptadecanoyl-phosphatidate cytidylyltransferase (DASYNAI17), EC 2.7.7.41
   CTP + H+ + 1,2-dianteisoheptadecanoyl-sn-glycerol 3-phosphate (14-methyl-hexadecanoyl, anteiso-C17) -> CDP-1,2-dianteisoheptadecanoylglycerol (14-methyl-hexadecanoyl, anteiso-C17) + Diphosphate  (cytosol)
   Genes: WP_002088171.1 or BCERE0007_RS17140

92. anteisoheptadecanoyl-CDPdiacylglycerolsn-glycerol-3-phosphate 3-phosphatidyltransferase (PGSAAI17), EC 2.7.8.5
   CDP-1,2-dianteisoheptadecanoylglycerol (14-methyl-hexadecanoyl, anteiso-C17) + Glycerol 3-phosphate -> CMP + H+ + Phosphatidylglycerophosphate (14-methyl-hexadecanoyl, anteiso-C17)  (cytosol)
   Genes: WP_002014596.1 or BCERE0007_RS17335

93. anteisoheptadecanoyl-Phosphatidylglycerophosphate phosphohydrolase (PGPPAI17), EC 3.1.3.27
   H2O + Phosphatidylglycerophosphate (14-methyl-hexadecanoyl, anteiso-C17) -> Phosphatidylglycerol (14-methyl-hexadecanoyl, anteiso-C17) + phosphate  (cytosol)
   Genes: WP_002015902.1 or (BCERE0007_RS21905 or BCERE0007_RS10290 or BCERE0007_RS06100)

94. anteisoheptadecanoyl-CDPdiacylglycerol-serine O-phosphatidyltransferase (PSSAAI17), EC 2.7.8.8
   CDP-1,2-dianteisoheptadecanoylglycerol (14-methyl-hexadecanoyl, anteiso-C17) + L-serine -> CMP + H+ + Phosphatidylserine (14-methyl-hexadecanoyl, anteiso-C17)  (cytosol)
   Genes: BCERE0007_RS26105 or WP_033716054.1 or WP_002136532.1 or WP_002011698.1 or BCERE0007_RS06805 or BCERE0007_RS12495

95. anteisoheptadecanoyl-phosphatidylserine decarboxylase (PSDAI17), EC 4.1.1.65
   H+ + Phosphatidylserine (14-methyl-hexadecanoyl, anteiso-C17) -> CO2 + Phosphatidylethanolamine (14-methyl-hexadecanoyl, anteiso-C17)  (cytosol)
   Genes: BCERE0007_RS19985

96. isotetradecanoyl-glycerol-3-phosphate O-acyltransferase (G3PATI14), EC 2.3.1.15
   Glycerol 3-phosphate + H+ + fa1coa,Iso-C14:0 CoA Isotetradecanoyl-CoA -> 1-isotetradecanoyl-sn-glycerol 3-phosphate (12-methyl-tridecanoyl, iso-C14) + CoA  (cytosol)
   Genes: (WP_002014306.1 or WP_002085555.1) or (BCERE0007_RS16985 and BCERE0007_RS16265)

97. isotetradecanoyl-1-acylglycerol-3-phosphate O-acyltransferase (ACOAAGPATI14), EC 2.3.1.51
   1-isotetradecanoyl-sn-glycerol 3-phosphate (12-methyl-tridecanoyl, iso-C14) + fa1coa,Iso-C14:0 CoA Isotetradecanoyl-CoA -> CoA + H+ + 1,2-diisotetradecanoyl-sn-glycerol 3-phosphate (12-methyl-tridecanoyl, iso-C14)  (cytosol)
   Genes: BCERE0007_RS00990 or WP_002091412.1 or BCERE0007_RS10220

98. isotetradecanoyl-phosphatidate cytidylyltransferase (DASYNI14), EC 2.7.7.41
   CTP + H+ + 1,2-diisotetradecanoyl-sn-glycerol 3-phosphate (12-methyl-tridecanoyl, iso-C14) -> CDP-1,2-diisotetradecanoylglycerol (12-methyl-tridecanoyl, iso-C14) + Diphosphate  (cytosol)
   Genes: BCERE0007_RS17140 or WP_002088171.1